Phenylalanine, tyrosine and tryptophan biosynthesis in Legionella hackeliae
Subsystem of KBase model GCF_000953655.1, a genome-scale metabolic model of Legionella hackeliae. It holds 18 reactions and 16 genes.
The model file names no subsystems; reactions are grouped by the subsystem or pathway that their identifiers have in BiGG, VMH, KEGG or MetaCyc, so a group may be only a fragment of its pathway.

1. ATP:shikimate 3-phosphotransferase, EC 2.7.1.71
   ATP + Shikimate <=> ADP + H+ + 3-phosphoshikimate  (cytosol)
   Genes: LHA_RS10090
   KEGG R02412

2. Phosphoenolpyruvate:3-phosphoshikimate 5-O-(1-carboxyvinyl)-transferase, EC 2.5.1.19
   Phosphoenolpyruvate + 3-phosphoshikimate <=> Phosphate + 5-O--1-Carboxyvinyl-3-phosphoshikimate  (cytosol)
   Genes: LHA_RS08725
   KEGG R03460

3. 5-O-(1-Carboxyvinyl)-3-phosphoshikimate phosphate-lyase (chorismate-forming), EC 4.2.3.5
   5-O--1-Carboxyvinyl-3-phosphoshikimate => Phosphate + Chorismate  (cytosol)
   Genes: LHA_RS03375
   KEGG R01714

4. Chorismate pyruvate-lyase (amino-accepting), EC 4.1.3.27
   L-Glutamine + Chorismate => Pyruvate + L-Glutamate + H+ + Anthranilate  (cytosol)
   Genes: LHA_RS09800 and LHA_RS06585
   KEGG R00986

5. N-(5-Phospho-D-ribosyl)anthranilate:pyrophosphate phosphoribosyl-transferase, EC 2.4.2.18
   Anthranilate + PRPP => PPi + H+ + N-5-phosphoribosyl-anthranilate  (cytosol)
   Genes: LHA_RS09805
   KEGG R01073

6. N-(5-Phospho-beta-D-ribosyl)anthranilate ketol-isomerase, EC 5.3.1.24
   N-5-phosphoribosyl-anthranilate <=> 1-(2-carboxyphenylamino)-1-deoxyribulose 5-phosphate  (cytosol)
   Genes: LHA_RS08910
   KEGG R03509

7. 1-(2-Carboxyphenylamino)-1-deoxy-D-ribulose-5-phosphate carboxy-lyase(cyclizing), EC 4.1.1.48
   H+ + 1-(2-carboxyphenylamino)-1-deoxyribulose 5-phosphate => H2O + CO2 + Indoleglycerol phosphate  (cytosol)
   Genes: LHA_RS09810
   KEGG R03508

8. (1S,2R)-1-C-(indol-3-yl)glycerol 3-phosphate D-glyceraldehyde-3-phosphate-lyase, EC 4.1.2.8, 4.2.1.20
   Indoleglycerol phosphate <=> Glyceraldehyde3-phosphate + indol  (cytosol)
   Genes: LHA_RS08905 and LHA_RS08900
   KEGG R02340

9. L-serine hydro-lyase (adding indole; L-tryptophan-forming), EC 4.2.1.122, 4.2.1.20
   L-Serine + indol => H2O + L-Tryptophan  (cytosol)
   Genes: LHA_RS08905 and LHA_RS08900
   KEGG R00674

10. chorismate pyruvate-lyase (amino-accepting; anthranilate-forming), EC 4.1.3.27
   NH3 + Chorismate => H2O + Pyruvate + H+ + Anthranilate  (cytosol)
   Genes: LHA_RS09800 and LHA_RS06585
   KEGG R00985

11. Chorismate pyruvatemutase, EC 5.4.99.5
   Chorismate => Prephenate  (cytosol)
   KEGG R01715

12. prephenate hydro-lyase (decarboxylating; phenylpyruvate-forming), EC 4.2.1.51, 4.2.1.91
   H+ + Prephenate => H2O + CO2 + Phenylpyruvate  (cytosol)
   Genes: LHA_RS04335
   KEGG R01373

13. L-arogenate:2-oxoglutarate aminotransferase, EC 2.6.1.57, 2.6.1.78
   Oxaloacetate + Pretyrosine <=> L-Aspartate + Prephenate  (cytosol)
   Genes: LHA_RS04685
   KEGG R01731

14. Prephenate:NAD+ oxidoreductase(decarboxylating), EC 1.3.1.12
   NAD + Prephenate => NADH + CO2 + p-hydroxyphenylpyruvate  (cytosol)
   KEGG R01728

15. Shikimate:NADP+ 3-oxidoreductase, EC 1.1.1.25, 1.1.1.282
   NADP + Shikimate <=> NADPH + H+ + 3-Dehydroshikimate  (cytosol)
   Genes: LHA_RS14035
   KEGG R02413

16. Phosphoenolpyruvate:D-erythrose-4-phosphate C-(1-carboxyvinyl)transferase (phosphate hydrolysing, 2-carboxy-2-oxoethyl-forming), EC 2.5.1.54, 4.1.2.15
   H2O + Phosphoenolpyruvate + D-Erythrose4-phosphate => Phosphate + DAHP  (cytosol)
   Genes: LHA_RS03095
   KEGG R01826

17. 2-Dehydro-3-deoxy-D-arabino-heptonate 7-phosphate phosphate-lyase (cyclyzing), EC 4.2.3.4
   DAHP => Phosphate + 5-Dehydroquinate  (cytosol)
   Genes: LHA_RS10085
   KEGG R03083

18. 3-Dehydroquinate hydro-lyase, EC 4.2.1.10
   5-Dehydroquinate => H2O + 3-Dehydroshikimate  (cytosol)
   Genes: LHA_RS02630
   KEGG R03084

Genes: LHA_RS08905, LHA_RS08900, LHA_RS10090, LHA_RS10085, LHA_RS09800, LHA_RS06585, LHA_RS14035, LHA_RS04335, LHA_RS03375, LHA_RS04685, LHA_RS08910, LHA_RS09805, LHA_RS08725, LHA_RS02630, LHA_RS03095, LHA_RS09810